One subsystem of Path2Models BMID000000141566, a genome-scale metabolic model of Mycobacterium tuberculosis RGTB327: 2 reactions and 2 genes.
The model assigns no subsystems; reactions are grouped by the KEGG pathway of their KEGG reaction, so a group may be only a fragment of its pathway. Arrows are two-way because the pipeline did not curate directions.

- H2O + 3-Chloro-2-methyldienelactone ⇌ H(+) + 3-chloro-2-methyl-maleylacetate in the intracellular. dienelactone hydrolase (EC 3.1.1.45), encoded by MRGA327_12645 or MRGA327_16960. KEGG R09220.
- H2O + 2-chloro-5-methyl-dienelactone ⇌ H(+) + 2-chloro-5-methyl-maleylacetate in the intracellular. dienelactone hydrolase (EC 3.1.1.-, 3.1.1.45), encoded by MRGA327_12645 or MRGA327_16960. KEGG R09222.

Subsystem: Toluene degradation